ModelSeed_model_Methylomonas_koyamae (xinlia/BuildGEM): One carbon pool by folate
Organism: Methylomonas koyamae
7 reactions and 6 genes.
The model file names no subsystems; reactions are grouped by the subsystem or pathway that their identifiers have in BiGG, VMH, KEGG or MetaCyc, so a group may be only a fragment of its pathway.

1. Formate:tetrahydrofolate ligase (ADP-forming), EC 6.3.4.3
   ATP + Formate + Tetrahydrofolate -> ADP + Phosphate + 10-Formyltetrahydrofolate  (cytosol)
   Genes: MKFW12EY_RS10300

2. 5,10-Methenyltetrahydrofolate 5-hydrolase(decyclizing), EC 3.5.4.9
   H2O + 5-10-Methenyltetrahydrofolate <-> H+ + 10-Formyltetrahydrofolate  (cytosol)
   Genes: MKFW12EY_RS10300

3. 5,6,7,8-Tetrahydrofolate:NADP+ oxidoreductase, EC 1.5.1.3
   NADP + Tetrahydrofolate <-> NADPH + H+ + Dihydrofolate  (cytosol)
   Genes: MKFW12EY_RS02780 or MKFW12EY_RS21485

4. Dihydrofolate:NADP+ oxidoreductase, EC 1.5.1.3
   NADP + Dihydrofolate <-> NADPH + H+ + Folate  (cytosol)
   Genes: MKFW12EY_RS02780 or MKFW12EY_RS21485

5. 5-Formiminotetrahydrofolate ammonia-lyase (cyclizing), EC 4.3.1.4
   NH3 + 5-10-Methenyltetrahydrofolate -> 2 H+ + 5-Formiminotetrahydrofolate  (cytosol)
   Genes: MKFW12EY_RS07260

6. 5-Formyltetrahydrofolate cyclo-ligase (ADP-forming), EC 6.3.3.2
   ATP + 5-Formyltetrahydrofolate -> ADP + Phosphate + 5-10-Methenyltetrahydrofolate  (cytosol)
   Genes: MKFW12EY_RS08480

7. S-Aminomethyldihydrolipoylprotein:(6S)-tetrahydrofolate aminomethyltransferase (ammonia-forming), EC 2.1.2.10
   H2O + 5-10-Methenyltetrahydrofolate <-> H+ + 5-Formyltetrahydrofolate  (cytosol)
   Genes: MKFW12EY_RS13075